Faecalibacterium_SEED_model (itsamit/Type-2-diabetes): Riboflavin metabolism
Organism: an organism or community that the file does not name
9 reactions and 5 genes.
The model file names no subsystems; reactions are grouped by the subsystem or pathway that their identifiers have in BiGG, VMH, KEGG or MetaCyc, so a group may be only a fragment of its pathway.

reaction | equation | compartment | EC | gene rule | PMID
D ribulose 5 phosphate formate lyase L 3 4 dihydroxybutan 2 one 4 phosphate forming | D-Ribulose5-phosphate → Formate + H+ + 3-4-dihydroxy-2-butanone4-phosphate | cytosol_0 | 4.1.99.12 | fig|6666666.1102738.peg.2870 and fig|6666666.1102738.peg.2870 | -
5 amino 6 D ribitylaminouracil butanedionetransferase | 4--1-D-Ribitylamino-5-aminouracil + 3-4-dihydroxy-2-butanone4-phosphate ⇌ 2 H2O + Phosphate + H+ + 6-7-Dimethyl-8--1-D-ribityllumazine | cytosol_0 | 2.5.1.78 | fig|6666666.1102738.peg.2871 | -
6 7 Dimethyl 8 1 D ribityllumazine 6 7 dimethyl 8 1 D ribityllumazine 2 3 butanediyltransferase | H+ + 2 6-7-Dimethyl-8--1-D-ribityllumazine → Riboflavin + 4--1-D-Ribitylamino-5-aminouracil | cytosol_0 | 2.5.1.9 | fig|6666666.1102738.peg.2869 | -
ATP:riboflavin 5'-phosphotransferase | ATP + Riboflavin ⇌ ADP + FMN + H+ | cytosol_0 | 2.7.1.26 | fig|6666666.1102738.peg.2202 and fig|6666666.1102738.peg.2202 | -
ATP:FMN adenylyltransferase | ATP + FMN → PPi + FAD | cytosol_0 | 2.7.7.2 | fig|6666666.1102738.peg.2202 and fig|6666666.1102738.peg.2202 | -
GTP 7 8 8 9 dihydrolase diphosphate forming | 3 H2O + GTP → PPi + Formate + 3 H+ + 2,5-Diamino-6-(5'-phosphoribosylamino)-4-pyrimidineone | cytosol_0 | 3.5.4.25 | fig|6666666.1102738.peg.2870 | -
2 5 Diamino 6 hydroxy 4 5 phosphoribosylamino pyrimidine 2 aminohydrolase | H2O + H+ + 2,5-Diamino-6-(5'-phosphoribosylamino)-4-pyrimidineone → NH3 + 5-Amino-6--5-phosphoribosylaminouracil | cytosol_0 | 3.5.4.26 | fig|6666666.1102738.peg.2868 and fig|6666666.1102738.peg.2868 | -
5-amino-6-(5-phosphoribitylamino)uracil:NADP+ 1'-oxidoreductase | NADP + 5-Amino-6--5-phosphoribitylaminouracil ⇌ NADPH + H+ + 5-Amino-6--5-phosphoribosylaminouracil | cytosol_0 | 1.1.1.193 | fig|6666666.1102738.peg.2868 or fig|6666666.1102738.peg.2868 | -
pyrimidine phosphatase | H2O + 5-Amino-6--5-phosphoribitylaminouracil → Phosphate + 4--1-D-Ribitylamino-5-aminouracil | cytosol_0 | 3.1.3.-, 3.1.3.104 | unknown gene | -